Alternate Carbon Metabolism in Escherichia coli str. K-12 substr. MG1655 (part 1 of 2)
Subsystem of iML1515 with pDNA synthesis and sink reactions. (Gotsmy/FBA-Hyb), a genome-scale metabolic model of Escherichia coli str. K-12 substr. MG1655. It holds 232 reactions and 231 genes.
The model file names no subsystems; reactions are grouped by the subsystem or pathway that their identifiers have in BiGG, VMH, KEGG or MetaCyc, so a group may be only a fragment of its pathway.

- Alpha-D-Ribose 1-phosphate ⇌ Alpha-D-Ribose 5-phosphate in the cytosol. Phosphopentomutase (EC 5.4.2.7, 5.4.2.2), encoded by deoB [b4383]. MetaNetX MNXR103115.
- H2O + Alpha-D-Ribose 5-phosphate → Phosphate + D-Ribose in the cytosol. Ribose 5-phosphate phosphatase, encoded by ybiV [b0822] or yqaB [b2690] or umpH [b0675] or hxpA [b2293] or yidA [b3697]. MetaNetX MNXR103410.
- ATP + D-Ribose → ADP + H+ + Alpha-D-Ribose 5-phosphate in the cytosol. Ribokinase (EC 2.7.1.15), encoded by rbsK [b3752]. MetaNetX MNXR103431.
- D-Ribulose 5-phosphate ⇌ D-Arabinose 5-phosphate in the cytosol. Arabinose-5-phosphate isomerase (EC 5.3.1.13), encoded by kdsD [b3197] or gutQ [b2708]. Rhea 23105, 23107; KEGG R01530; MetaNetX MNXR95132.
- L-Rhamnose ⇌ L-Rhamnulose in the cytosol. L-rhamnose isomerase (EC 5.3.1.14), encoded by rhaA [b3903]. Rhea 23161, 23163; KEGG R02437; MetaNetX MNXR104038.
- ATP + L-Rhamnulose → ADP + H+ + L-Rhamnulose 1-phosphate in the cytosol. Rhamnulokinase (EC 2.7.1.5), encoded by rhaB [b3904]. Rhea 20119, 20117; KEGG R03014; MetaNetX MNXR104039.
- L-Rhamnulose 1-phosphate ⇌ Dihydroxyacetone phosphate + L-Lactaldehyde in the cytosol. Rhamnulose-1-phosphate aldolase (EC 4.1.2.19), encoded by rhaD [b3902]. Rhea 19689, 19691; KEGG R02263; MetaNetX MNXR104043.
- D-Tagatose 1,6-biphosphate ⇌ Dihydroxyacetone phosphate + Glyceraldehyde 3-phosphate in the cytosol. Tagatose-bisphosphate aldolase (EC 4.1.2.40), encoded by (kbaZ [b3132] and kbaY [b3137]) or (gatZ [b2095] and gatY [b2096]). Rhea 22949, 22950; KEGG R01069; MetaNetX MNXR104798.
- Glycerol 3-phosphate + NADP+ ⇌ Dihydroxyacetone phosphate + H+ + NADPH in the cytosol. Glycerol-3-phosphate dehydrogenase (NADP) (EC 1.1.1.94), encoded by gpsA [b3608]. Rhea 11096, 11099; KEGG R00844; MetaNetX MNXR99877.
- L-Fuculose 1-phosphate ⇌ Dihydroxyacetone phosphate + L-Lactaldehyde in the cytosol. L-fuculose 1-phosphate aldolase (EC 4.1.2.17), encoded by ygbL [b2738] or fucA [b2800]. Rhea 12934, 12936; KEGG R02262; MetaNetX MNXR99470.
- Dihydroxyacetone phosphate + H2O → Dihydroxyacetone + Phosphate in the cytosol. Alkaline phosphatase (EC 3.1.3.2, 3.1.3.1), encoded by yqaB [b2690]. Rhea 51731, 51728; KEGG R01010; MetaNetX MNXR95764.
- Dihydroxyacetone + Phosphoenolpyruvate → Dihydroxyacetone phosphate + Pyruvate in the cytosol. Dihydroxyacetone phosphotransferase (EC 2.7.1.121), encoded by dhaK [b1200] and dhaM [b1198] and ptsI [b2416] and ptsH [b2415] and dhaL [b1199]. Rhea 18383, 18382; KEGG R01012; MetaNetX MNXR97364.
- 2-Dehydro-3-deoxy-D-galactonate 6-phosphate ⇌ Glyceraldehyde 3-phosphate + Pyruvate in the cytosol. 2-dehydro-3-deoxy-6-phosphogalactonate aldolase (EC 4.1.2.21, 4.1.2.55), encoded by dgoA [b4477]. Rhea 24464, 24466; KEGG R01064; MetaNetX MNXR97220.
- Glyceraldehyde 3-phosphate + H2O → D-Glyceraldehyde + Phosphate in the cytosol. Glyceraldehyde-3-phosphate phosphatase, encoded by hxpB [b1727].
- D-Glyceraldehyde + H+ + NADH ⇌ Glycerol + NAD+ in the cytosol. Alcohol dehydrogenase (glycerol) (EC 1.1.1.72, 1.1.1.21), encoded by adhP [b1478] or adhE [b1241]. Rhea 30029, 30027; KEGG R01036; MetaNetX MNXR95709.
- ATP + Glycerol → ADP + Glycerol 3-phosphate + H+ in the cytosol. Glycerol kinase (EC 2.7.1.30), encoded by glpK [b3926]. Rhea 21644, 21645; KEGG R00847; MetaNetX MNXR100348.
- Glycerol 3-phosphate + H2O → Glycerol + Phosphate in the cytosol. Glycerol-3-phosphatase (EC 3.1.3.2, 3.1.3.21), encoded by ybiV [b0822] or umpH [b0675]. KEGG R00841; MetaNetX MNXR99894.
- Glycerol + NAD+ → Dihydroxyacetone + H+ + NADH in the cytosol. Glycerol dehydrogenase (EC 1.1.1.6), encoded by gldA [b3945]. Rhea 13770, 13772; KEGG R01034; MetaNetX MNXR100326.
- Methylisocitrate ⇌ Pyruvate + Succinate in the cytosol. Methylisocitrate lyase (EC 4.1.3.30), encoded by prpB [b0331]. Rhea 16812, 16811; KEGG R00409; MetaNetX MNXR101415.
- 2-dehydro-3-deoxy-D-arabinonate ⇌ Glycolaldehyde + Pyruvate in the cytosol. 2-dehydro-3-deoxy-D-arabinonate Aldolase, encoded by yjhH [b4298] or yagE [b0268].
- 2-dehydro-3-deoxy-L-rhamnonate ⇌ L-Lactaldehyde + Pyruvate in the cytosol. 2-keto-3-deoxy-L-rhamnonate aldolase, encoded by yfaU [b2245].
- H+ + L-Lactaldehyde + NADH ⇌ (S)-Propane-1,2-diol + NAD+ in the cytosol. Lacaldehyde reductase (S-propane-1,2-diol forming) (EC 1.1.1.77), encoded by fucO [b2799]. Rhea 15936, 15935; KEGG R02258; MetaNetX MNXR95714.
- H2O + L-Lactaldehyde + NAD+ → 2 H+ + L-Lactate + NADH in the cytosol. Lactaldehyde dehydrogenase (EC 1.2.1.22), encoded by aldA [b1415]. Rhea 14279, 14277; KEGG R01446; MetaNetX MNXR101018.
- H+ + L-Lactaldehyde + NADPH → (S)-Propane-1,2-diol + NADP+ in the cytosol. Lacaldehyde reductase (S-propane-1,2-diol forming), encoded by yahK [b0325].
- Propanoyl-CoA + Succinate → Propionate (n-C3:0) + Succinyl-CoA in the cytosol. Propanoyl-CoA: succinate CoA-transferase (EC 2.8.3.1), encoded by scpC [b2920]. MetaNetX MNXR103103.
- ATP + CoA + Propionate (n-C3:0) → ADP + Phosphate + Propanoyl-CoA in the cytosol. Acetate-CoA ligase (ADP-forming) (EC 6.2.1.13), encoded by acs [b4069] or prpE [b0335]. MetaNetX MNXR95221.
- Phosphate + Propanoyl-CoA → CoA + Propanoyl phosphate in the cytosol. Phosphate acetyltransferase (EC 2.3.1.8, 2.3.1.222), encoded by pta [b2297]. Rhea 28046, 28049; KEGG R00921; MetaNetX MNXR102416.
- ADP + Propanoyl phosphate ⇌ ATP + Propionate (n-C3:0) in the cytosol. Propionate kinase (EC 2.7.2.15), encoded by tdcD [b3115]. MetaNetX MNXR95897.
- H2O + Oxaloacetate + Propanoyl-CoA → 2-Methylcitrate + CoA + H+ in the cytosol. 2-methylcitrate synthase (EC 2.3.3.5), encoded by prpC [b0333]. Rhea 23781, 23780; KEGG R00931; MetaNetX MNXR101417.
- 2-Methylcitrate → Cis-2-Methylaconitate + H2O in the cytosol. 2-methylcitrate dehydratase (EC 4.2.1.79), encoded by prpD [b0334]. Rhea 17725, 17728; KEGG R04424; MetaNetX MNXR101413.
- Cis-2-Methylaconitate + H2O ⇌ Methylisocitrate in the cytosol. 2-methylisocitrate dehydratase (EC 4.2.1.99), encoded by acnB [b0118]. Rhea 17943, 17944; KEGG R04425; MetaNetX MNXR101580.
- NADP+ + Propanoyl-CoA ⇌ H+ + NADPH + Propenoyl-CoA in the cytosol. Propanoyl-CoA:NADP+ 2-oxidoreductase (EC 1.3.1.-, 1.3.1.84), encoded by yhdH [b3253]. Rhea 26456, 26455; KEGG R00919; MetaNetX MNXR102415.
- Succinyl-CoA → (S)-Methylmalonyl-CoA in the cytosol. Methylmalonyl-CoA mutase, encoded by scpA [b2917]. MetaNetX MNXR101660.
- H+ + (S)-Methylmalonyl-CoA → CO2 + Propanoyl-CoA in the cytosol. Methylmalonyl-CoA decarboxylase (EC 4.1.1.9, 4.1.1.41), encoded by scpB [b2919]. Rhea 21398, 21397; KEGG R00923; MetaNetX MNXR101656.
- L-tartrate → H2O + Oxaloacetate in the cytosol. L(+)-tartrate dehydratase (EC 4.2.1.32), encoded by ttdB [b3062] and ttdA [b3061]. Rhea 15413, 15416; KEGG R00339; MetaNetX MNXR104718.
- D-Mannonate → 2-Dehydro-3-deoxy-D-gluconate + H2O in the cytosol. D-mannonate hydrolyase (EC 4.2.1.8), encoded by uxuA [b4322]. Rhea 20098, 20097; KEGG R05606; MetaNetX MNXR138624.
- 2-Dehydro-3-deoxy-D-gluconate + ATP → 2-Dehydro-3-deoxy-D-gluconate 6-phosphate + ADP + H+ in the cytosol. 2-dehydro-3-deoxygluconokinase (EC 2.7.1.45, 2.7.1.178), encoded by kdgK [b3526]. Rhea 14799, 14797; KEGG R01541; MetaNetX MNXR138209.
- D-Altronate → 2-Dehydro-3-deoxy-D-gluconate + H2O in the cytosol. Altronate hydrolase (EC 4.2.1.7), encoded by uxaA [b3091]. Rhea 15959, 15960; KEGG R01540; MetaNetX MNXR138045.
- D-Mannose 1-phosphate ⇌ D-Mannose 6-phosphate in the cytosol. Phosphomannomutase (EC 5.4.2.8), encoded by cpsG [b2048]. Rhea 11141, 11143; KEGG R01818; MetaNetX MNXR101729.
- D-Mannose 6-phosphate ⇌ D-Fructose 6-phosphate in the cytosol. Mannose-6-phosphate isomerase (EC 5.3.1.8), encoded by manA [b1613]. KEGG R01819; MetaNetX MNXR101382.
- NAD+ + D-Sorbitol 6-phosphate ⇌ D-Fructose 6-phosphate + H+ + NADH in the cytosol. Sorbitol-6-phosphate dehydrogenase (EC 1.1.1.140), encoded by srlD [b2705]. Rhea 19840, 19839; KEGG R05607; MetaNetX MNXR104285.
- D-Mannitol 1-phosphate + NAD+ ⇌ D-Fructose 6-phosphate + H+ + NADH in the cytosol. Mannitol-1-phosphate 5-dehydrogenase (EC 1.1.1.17), encoded by mtlD [b3600]. Rhea 19664, 19663; KEGG R02703; MetaNetX MNXR101311.
- D-Fructose 6-phosphate + H2O → D-Fructose + Phosphate in the cytosol. D-fructose 6-phosphate phosphatase, encoded by ybiV [b0822] or yidA [b3697] or yqaB [b2690] or hxpA [b2293] or yigL [b3826]. MetaNetX MNXR99077.
- D-Glucose ⇌ D-Fructose in the cytosol. Xylose isomerase (EC 5.3.1.5), encoded by xylA [b3565]. Rhea 28546, 28547; KEGG R00307; MetaNetX MNXR105254.
- ATP + D-Fructose → ADP + D-Fructose 6-phosphate + H+ in the cytosol. Hexokinase (D-fructose:ATP) (EC 2.7.1.1, 2.7.1.4), encoded by mak [b0394]. KEGG R00867; MetaNetX MNXR100614.
- Allulose 6-phosphate ⇌ D-Fructose 6-phosphate in the cytosol. Allulose 6-phosphate epimerase (EC 5.1.3.-), encoded by alsE [b4085]. KEGG R09031; MetaNetX MNXR95774.
- H2O + D-Mannose 6-phosphate → D-Mannose + Phosphate in the cytosol. Mannose 6-phosphate phosphatase, encoded by ybiV [b0822] or hxpB [b1727] or yidA [b3697] or yigL [b3826]. Rhea 28556, 28557; MetaNetX MNXR101671.
- ATP + D-Mannose → ADP + H+ + D-Mannose 6-phosphate in the cytosol. Hexokinase (D-mannose:ATP) (EC 2.7.1.1, 2.7.1.7), no gene assigned. Rhea 11028, 11030; KEGG R01326; MetaNetX MNXR95795.
- UDPglucose ⇌ UDPgalactose in the cytosol. UDPglucose 4-epimerase (EC 5.1.3.2), encoded by galE [b0759]. Rhea 22170, 22168; KEGG R00291; MetaNetX MNXR143428.
- Alpha-D-Galactose 1-phosphate + UDPglucose ⇌ D-Glucose 1-phosphate + UDPgalactose in the cytosol. UDPglucose--hexose-1-phosphate uridylyltransferase (EC 2.7.7.12), encoded by galT [b0758]. Rhea 13989, 13991; KEGG R00955; MetaNetX MNXR143436.
- D-Glucose 1-phosphate ⇌ D-Glucose 6-phosphate in the cytosol. Phosphoglucomutase (EC 5.4.2.2, 5.4.2.8, 5.4.2.5), encoded by yqaB [b2690] or pgm [b0688] or ycjU [b1317]. KEGG R08639; MetaNetX MNXR102548.
- D-Glucose 6-phosphate + UDPglucose → H+ + Alpha,alpha'-Trehalose 6-phosphate + UDP in the cytosol. Alpha,alpha-trehalose-phosphate synthase (UDP-forming) (EC 2.4.1.15), encoded by otsA [b1896]. Rhea 18890, 18891; KEGG R00836, R06043; MetaNetX MNXR143415.
- H2O + Alpha,alpha'-Trehalose 6-phosphate → D-Glucose 6-phosphate + D-Glucose in the cytosol. Trehalose-6-phosphate hydrolase (EC 3.2.1.93, 3.2.1.122), encoded by treC [b4239]. Rhea 23009, 23010; KEGG R06113, R00837; MetaNetX MNXR104925.
- Fructoselysine Phosphate + H2O ⇌ D-Glucose 6-phosphate + L-Lysine in the cytosol. Fructoselysine phosphate deglycase, encoded by frlB [b3371]. MetaNetX MNXR99653.
- Acetyl-CoA + D-Glucose ⇌ 6-Acetyl-D-glucose + CoA in the cytosol. D-glucose O-acetyltransferase (EC 2.3.1.79), encoded by maa [b0459]. MetaNetX MNXR143129.
- H2O + Alpha,alpha'-Trehalose 6-phosphate → Phosphate + Trehalose in the cytosol. Trehalose-phosphatase (EC 3.1.3.12), encoded by otsB [b1897]. Rhea 23420, 23423; KEGG R02778, R06228; MetaNetX MNXR104926.
- H2O + Trehalose → 2 D-Glucose in the cytosol. Alpha,alpha-trehalase (EC 3.2.1.28), encoded by treF [b3519]. Rhea 20868, 20869; KEGG R00010, R06103; MetaNetX MNXR95163.
- Maltoheptaose + Phosphate ⇌ D-Glucose 1-phosphate + Maltohexaose in the cytosol. Maltodextrin phosphorylase (maltoheptaose) (EC 2.4.1.1), encoded by malP [b3417]. MetaNetX MNXR101634.
- Maltohexaose + Phosphate ⇌ D-Glucose 1-phosphate + Maltopentaose in the cytosol. Maltodextrin phosphorylase (maltohexaose) (EC 2.4.1.1), encoded by malP [b3417]. Rhea 29683, 29684; MetaNetX MNXR101633.
- Maltopentaose + Phosphate ⇌ D-Glucose 1-phosphate + Maltotetraose in the cytosol. Maltodextrin phosphorylase (maltopentaose) (EC 2.4.1.1), encoded by malP [b3417]. Rhea 29650, 29647; MetaNetX MNXR101632.
- H2O + Maltotetraose → D-Glucose + Maltotriose in the cytosol. Maltodextrin glucosidase (maltotetraose), encoded by malZ [b0403]. MetaNetX MNXR101620.
- H2O + Maltotriose → D-Glucose + Maltose in the cytosol. Maltodextrin glucosidase (maltotriose) (EC 3.2.1.20), encoded by malZ [b0403]. MetaNetX MNXR101619.
- Maltose + Maltopentaose → D-Glucose + Maltohexaose in the cytosol. Amylomaltase (maltopentaose) (EC 2.4.1.25), encoded by malQ [b3416]. MetaNetX MNXR95802.
- H2O + Maltohexaose → D-Glucose + Maltopentaose in the cytosol. Maltodextrin glucosidase (maltohexaose) (EC 3.2.1.20), encoded by malZ [b0403]. MetaNetX MNXR101622.
- H2O + Maltopentaose → D-Glucose + Maltotetraose in the cytosol. Maltodextrin glucosidase (maltopentaose) (EC 3.2.1.20, 3.2.1.74), encoded by malZ [b0403]. MetaNetX MNXR101621.
- Maltose + Maltotetraose → D-Glucose + Maltopentaose in the cytosol. Amylomaltase (maltotetraose) (EC 2.4.1.25), encoded by malQ [b3416]. MetaNetX MNXR95801.
- Maltose + Maltohexaose → D-Glucose + Maltoheptaose in the cytosol. Amylomaltase (maltohexaose) (EC 2.4.1.25), encoded by malQ [b3416]. MetaNetX MNXR95803.
- H2O + Maltoheptaose → D-Glucose + Maltohexaose in the cytosol. Maltodextrin glucosidase (maltoheptaose) (EC 3.2.1.20), encoded by malZ [b0403]. MetaNetX MNXR101623.
- Maltose + Maltotriose → D-Glucose + Maltotetraose in the cytosol. Amylomaltase (maltotriose) (EC 2.4.1.25), encoded by malQ [b3416]. MetaNetX MNXR95800.
- Acetyl-CoA + Maltose ⇌ Acetyl-maltose + CoA in the cytosol. Maltose O-acetyltransferase (EC 2.3.1.79), encoded by maa [b0459]. KEGG R01556, R06251; MetaNetX MNXR101351.
- H2O + Lactose → D-Galactose + D-Glucose in the cytosol. B-galactosidase (EC 3.2.1.23, 3.2.1.108), encoded by lacZ [b0344]. Rhea 10077, 10078; KEGG R06114, R01100; MetaNetX MNXR101000.
- ATP + D-Galactose ⇌ ADP + Alpha-D-Galactose 1-phosphate + H+ in the cytosol. Galactokinase (EC 2.7.1.6), encoded by galK [b0757]. Rhea 13556, 13554; KEGG R01092; MetaNetX MNXR99985.
- D-Xylose ⇌ D-Xylulose in the cytosol. Xylose isomerase (EC 5.3.1.5), encoded by xylA [b3565]. Rhea 22818, 22816; KEGG R01432; MetaNetX MNXR105253.
- ATP + D-Xylulose → ADP + H+ + D-Xylulose 5-phosphate in the cytosol. Xylulokinase (EC 2.7.1.17), encoded by araB [b0063] or xylB [b3564]. Rhea 10966, 10965; KEGG R01639; MetaNetX MNXR105255.
- L-Ribulose 5-phosphate ⇌ D-Xylulose 5-phosphate in the cytosol. L-ribulose-phosphate 4-epimerase (EC 5.1.3.4), encoded by araD [b0061] or ulaF [b4198] or sgbE [b3583]. Rhea 22370, 22371; KEGG R05850; MetaNetX MNXR103434.
- Butanal + H2O + NAD+ → Butyrate (n-C4:0) + 2 H+ + NADH in the cytosol. Aldehyde dehydrogenase (butanal, NAD), no gene assigned. MetaNetX MNXR95755.
- Acetyl-CoA + Butyrate (n-C4:0) → Acetate + Butanoyl-CoA in the cytosol. Acetyl-CoA:butyrate-CoA transferase (EC 2.8.3.8), encoded by atoA [b2222] and atoD [b2221]. MetaNetX MNXR96217.
- Trans-Cinnamate + H+ + NADH + O2 → Cis-3-(3-carboxyethenyl)-3,5-cyclohexadiene-1,2-diol + NAD+ in the cytosol. Cinnamate dioxygenase (EC 1.14.12.19), encoded by hcaD [b2542] and hcaE [b2538] and hcaC [b2540] and hcaF [b2539]. Rhea 25060, 25058; KEGG R06783; MetaNetX MNXR96722.
- Cis-3-(3-carboxyethenyl)-3,5-cyclohexadiene-1,2-diol + NAD+ → 2,3-dihydroxicinnamic acid + H+ + NADH in the cytosol. 2,3-dihydroxycinnamate dehydrogenase (EC 1.3.1.87), encoded by hcaB [b2541]. Rhea 25068, 25067; KEGG R06785; MetaNetX MNXR97378.
- 2,3-dihydroxicinnamic acid + O2 → H+ + 2-hydroxy-6-ketononatrienedioate in the cytosol. 2,3-dihydroxycinnamate 1,2-dioxygenase (EC 1.13.11.16), encoded by mhpB [b0348]. KEGG R06788; MetaNetX MNXR97379.
- H2O + 2-hydroxy-6-ketononatrienedioate → Fumarate + H+ + 2-Oxopent-4-enoate in the cytosol. 2-hydroxy-6-ketononotrienedioate hydrolase (EC 3.7.1.14), encoded by mhpC [b0349]. MetaNetX MNXR138519.
- H2O + 2-Oxopent-4-enoate → 4-Hydroxy-2-oxopentanoate in the cytosol. 2-oxopent-4-enoate hydratase (EC 4.2.1.80), encoded by mhpD [b0350]. Rhea 22582, 22581; MetaNetX MNXR126136.
- 4-Hydroxy-2-oxopentanoate → Acetaldehyde + Pyruvate in the cytosol. 4-hydroxy-2-oxopentanoate aldolase (EC 4.1.3.39, 4.1.2.n4), encoded by mhpE [b0352]. KEGG R00750; MetaNetX MNXR100679.
- Acetaldehyde + H2O + NADP+ → Acetate + 2 H+ + NADPH in the cytosol. Aldehyde dehydrogenase (acetaldehyde, NADP) (EC 1.2.1.4, 1.2.1.-, 1.2.1.5), encoded by aldB [b3588] or yqhD [b3011] or yghA [b3003] or ybbO [b0493] or ahr [b4269]. Rhea 25298, 25300; KEGG R00711; MetaNetX MNXR95750.
- Galactitol 1-phosphate + NAD+ ⇌ H+ + NADH + D-Tagatose 6-phosphate in the cytosol. Galactitol-1-phosphate dehydrogenase (EC 1.1.1.251), encoded by gatD [b2091]. KEGG R05571; MetaNetX MNXR100275.
- ATP + D-Tagatose 6-phosphate → ADP + H+ + D-Tagatose 1,6-biphosphate in the cytosol. Phosphofructokinase (EC 2.7.1.11, 2.7.1.144, 2.7.1.56), encoded by pfkA [b3916]. Rhea 12420, 12421; KEGG R03236; MetaNetX MNXR102509.
- D-Mannonate + NAD+ ⇌ D-Fructuronate + H+ + NADH in the cytosol. Mannonate oxidoreductase (EC 1.1.1.57), encoded by uxuB [b4323]. Rhea 15729, 15732; KEGG R02454; MetaNetX MNXR101389.
- D-Glucuronate ⇌ D-Fructuronate in the cytosol. Glucuronate isomerase (D-glucuronate) (EC 5.3.1.12), encoded by uxaC [b3092]. Rhea 13051, 13050; KEGG R01482; MetaNetX MNXR100468.
- D-Altronate + NAD+ ⇌ H+ + NADH + D-Tagaturonate in the cytosol. Tagaturonate reductase (EC 1.1.1.58), encoded by uxaB [b1521]. Rhea 17816, 17814; KEGG R02555; MetaNetX MNXR104710.
- D-Galacturonate ⇌ D-Tagaturonate in the cytosol. Glucuronate isomerase (D-galacturonate) (EC 5.3.1.12), encoded by uxaC [b3092]. KEGG R01983; MetaNetX MNXR100469.
- 2-Phosphoglycolate + H2O → Glycolate + Phosphate in the cytosol. Phosphoglycolate phosphatase (EC 3.1.3.18), encoded by gph [b3385]. Rhea 14369, 14371; KEGG R01334; MetaNetX MNXR102543.
- Glycolate + Ubiquinone-8 → Glyoxylate + Ubiquinol-8 in the cytosol. Glycolate oxidase, encoded by glcD [b2979] and glcE [b4468] and glcF [b4467]. MetaNetX MNXR100339.
- Glycolate + Menaquinone 8 → Glyoxylate + Menaquinol 8 in the cytosol. Glycolate oxidase, encoded by glcD [b2979] and glcE [b4468] and glcF [b4467]. MetaNetX MNXR100340.
- 2-Demethylmenaquinone 8 + Glycolate → 2-Demethylmenaquinol 8 + Glyoxylate in the cytosol. Glycolate oxidase, encoded by glcD [b2979] and glcE [b4468] and glcF [b4467]. MetaNetX MNXR100341.
- 2,5-diketo-D-gluconate + H+ + NADPH → 5-Dehydro-D-gluconate + NADP+ in the cytosol. 2,5-diketo-D-gluconate reductase (NADPH) (EC 1.1.1.215), encoded by ghrB [b3553]. Rhea 27637, 27635; KEGG R08879; MetaNetX MNXR97491.
- 5-Dehydro-D-gluconate + H+ + NADH ⇌ L-Idonate + NAD+ in the cytosol. L-idonate 5-dehydrogenase (EC 1.1.1.264, 1.1.1.366), encoded by idnD [b4267]. Rhea 21175, 21173; KEGG R05683; MetaNetX MNXR100801.
- 5-Dehydro-D-gluconate + H+ + NADPH → L-Idonate + NADP+ in the cytosol. L-indonate 5-dehydrogenase (NADP) (EC 1.1.1.264), encoded by idnD [b4267]. Rhea 21176, 21179; KEGG R05684; MetaNetX MNXR100802.
- 5-Dehydro-D-gluconate + H+ + NADPH → D-Gluconate + NADP+ in the cytosol. 5-dehydro-D-gluconate reductase (EC 1.1.1.69), encoded by idnO [b4266]. Rhea 23937, 23939; KEGG R01740; MetaNetX MNXR95065.
- ATP + D-Gluconate → 6-Phospho-D-gluconate + ADP + H+ in the cytosol. Gluconokinase (EC 2.7.1.12), encoded by gntK [b3437] or idnK [b4268]. Rhea 19434, 19436; KEGG R01737; MetaNetX MNXR100390.
- 6-Phospho-D-gluconate + H2O → D-Gluconate + Phosphate in the cytosol. Phosphogluconate phosphatase, encoded by yieH [b3715] or yqaB [b2690].
- D-Gluconate + NAD+ ⇌ 5-Dehydro-D-gluconate + H+ + NADH in the cytosol. 5-keto-D-gluconate 5-reductase, encoded by kduD [b2842] or idnO [b4266].
- Adenosine + H2O → Adenine + D-Ribose in the cytosol. Adenosine hydrolase (EC 3.2.2.8, 3.2.2.7, 3.2.2.1), encoded by rihC [b0030]. Rhea 18672, 18671; KEGG R01245; MetaNetX MNXR95459.
- ATP + D-Fructose 1-phosphate → ADP + D-Fructose 1,6-bisphosphate + H+ in the cytosol. Fructose-1-phosphate kinase (EC 2.7.1.56), encoded by fruK [b2168]. Rhea 14216, 14213; MetaNetX MNXR99652.
- 2,3-Dioxo-L-gulonate + H+ + NADH → 3-Dehydro-L-gulonate + NAD+ in the cytosol. 2,3 dioxo-L-gulonate reductase (EC 1.1.1.130), encoded by yiaK [b3575]. Rhea 21927, 21925; KEGG R02637; MetaNetX MNXR97688.
- 3-Dehydro-L-gulonate + ATP → 3-keto-L-gulonate-6-phosphate + ADP + H+ in the cytosol. 3-keto-L-gulonate kinase (EC 2.7.1.53), encoded by lyxK [b3580]. Rhea 28222, 28223; KEGG R07127; MetaNetX MNXR94909.
- 3-keto-L-gulonate-6-phosphate + H+ → CO2 + L-Xylulose 5-phosphate in the cytosol. 3-keto-L-gulonate 6-phosphate decarboxylase (EC 4.1.1.85), encoded by ulaD [b4196] or sgbH [b3581]. Rhea 14353, 14356; KEGG R07125; MetaNetX MNXR100935.
- L-Xylulose 5-phosphate → L-Ribulose 5-phosphate in the cytosol. L-xylulose 5-phosphate 3-epimerase (EC 5.-.-.-, 5.1.3.22), encoded by ulaE [b4197] or sgbU [b3582]. Rhea 18498, 18500; KEGG R03244; MetaNetX MNXR105224.
- 2,5-diketo-D-gluconate + H+ + NADPH → 2-Dehydro-L-gulonate + NADP+ in the cytosol. 2,5-diketo-D-gluconate reductase, encoded by dkgA [b3012] or dkgB [b0207]. MetaNetX MNXR97489.
- 2-Dehydro-L-gulonate + H+ + NADH → L-Idonate + NAD+ in the cytosol. 2-dehydro-L-gulonate reductase (NADH), encoded by ghrB [b3553]. MetaNetX MNXR94787.
- 2-Dehydro-L-gulonate + H+ + NADPH → L-Idonate + NADP+ in the cytosol. 2-dehydro-L-gulonate reductase (NADPH), encoded by ghrB [b3553]. MetaNetX MNXR94788.
- 2-Dehydro-L-gulonate + H+ + NADH → D-Gluconate + NAD+ in the cytosol. 2-Dehydro-L-gulonate reductase to gluconate (NADH), encoded by ghrB [b3553]. MetaNetX MNXR94785.
- 2-Dehydro-L-gulonate + H+ + NADPH → D-Gluconate + NADP+ in the cytosol. 2-Dehydro-L-gulonate reductase to gluconate (NADPH), encoded by ghrB [b3553]. MetaNetX MNXR94786.
- L-Arabinose ⇌ L-Ribulose in the cytosol. L-arabinose isomerase (EC 5.3.1.4, 5.3.1.5), encoded by araA [b0062]. MetaNetX MNXR95922.
- ATP + L-Ribulose → ADP + H+ + L-Ribulose 5-phosphate in the cytosol. L-ribulokinase (L-ribulose) (EC 2.7.1.16), encoded by araB [b0063]. Rhea 22075, 22072; KEGG R02439; MetaNetX MNXR103433.
- H2O + Melibiose → D-Galactose + D-Glucose in the cytosol. A-galactosidase (melibiose) (EC 3.2.1.22), encoded by melA [b4119]. MetaNetX MNXR138470.
- L-Fucose ⇌ L-fuculose in the cytosol. L-fucose isomerase (EC 5.3.1.3), encoded by fucI [b2802]. MetaNetX MNXR99468.
- ATP + L-fuculose → ADP + L-Fuculose 1-phosphate + H+ in the cytosol. L-fuculokinase (EC 2.7.1.51), encoded by fucK [b2803]. Rhea 12376, 12378; KEGG R03241; MetaNetX MNXR99469.
- 3-(3-hydroxy-phenyl)propionate + H+ + NADH + O2 → 3-(2,3-Dihydroxyphenyl)propanoate + H2O + NAD+ in the cytosol. 3-(3-hydroxy-phenyl)propionate hydroxylase (EC 1.14.13.127), encoded by mhpA [b0347]. Rhea 24786, 24787; KEGG R06786; MetaNetX MNXR94903.